A KEGG organism pathway
Organism: Geobacter sulfurreducens KN400 (Prokaryotes > Bacteria > Thermodesulfobacteriota > Geobacter)
Genes are placed on KEGG's reference pathway by orthology. The organism may not use every step.

Reactions:
Malonyl-CoA + Acyl-carrier protein => Malonyl-[acyl-carrier protein]. Malonyl-CoA + Acyl-carrier protein <=> CoA + Malonyl-[acyl-carrier protein] (R01626, EC 2.3.1.39). Catalysed by [acyl-carrier-protein] S-malonyltransferase: fabD-2 (KN400_1624).
Apo-[acyl-carrier protein] => Acyl-carrier protein. CoA + Apo-[acyl-carrier protein] <=> Adenosine 3',5'-bisphosphate + Acyl-carrier protein (R01625, EC 2.7.8.7). Catalysed by holo-[acyl-carrier protein] synthase: acpS (KN400_1826).

Other genes on the map:
acpP-1 (KN400_0216): acyl carrier protein [K02078]
acpP-2 (KN400_1626): acyl carrier protein [K02078]

Name of this pathway: Mycolic acid biosynthesis - Geobacter sulfurreducens KN400
KEGG pathway gsk00074
Class: Metabolism > Lipid metabolism

Mycolic acids are alpha-alkyl, beta-hydroxy long-chain fatty acids, which are essential components of the cell walls of mycobacteria and related bacteria such as Nocardia and Rhodococcus. The structures of mycolic acids are composed of a meromycolic chain and an alpha-branch. Functional groups and carbon chain lengths vary depending on the genus, species and strain levels of bacteria. Corynebacteria also synthesize mycolic acids, called corynomycolic acids, which are shorter and less modified than mycobacterial mycolic acids. In mycobacteria, the biosynthetic pathway starts with de novo synthesis and elongation of fatty acids by FAS I and FAS II, respectively. FAS II products undergo further elongation, desaturation and modification to produce meromycolic acids, while carboxylation of very-long-chain acyl-CoA further elongated by FAS I yields carboxyacyl-CoA (alpha-branch). Mycolic beta-ketoester formed by condensation of the activated meromycolic chain and the carboxylated acyl chain, upon reduction, leads to the mature mycolate, TMM (trehalose monomycolate). Mycolyltransferase (Ag85) then catalyzes the transfer of a mycolate from TMM to the cell wall arabinogalactan and to other TMMs to form mAGP and TDM (trehalose dimycolate), respectively.
